One subsystem of blankName (saracardoso/Metabolic_Models), a genome-scale metabolic model of Homo sapiens: 74 reactions and 66 genes.

reaction | equation | compartment | EC | gene rule | PMID
MAR00453 | glyceraldehyde + H+ + NADPH ⇌ glycerol + NADP+ | cytosol | 1.1.1.1, 1.1.1.2, 1.1.1.21, 1.1.1.72 | AKR1B1 or AKR1A1 or ADH6 or ADH1A or ADH7 or ADH1B or ADH5 or AKR1B10 or ADH4 or ADH1C | 11716357, 6753936, 6815419, 8916913, 9693960
MAR00456 | glyceraldehyde + H2O + NAD+ → glycerate + 2 H+ + NADH | cytosol | 1.2.1.3 | ALDH3A2 or ALDH2 or ALDH1B1 or ALDH9A1 or ALDH7A1 | 12705826, 170276, 6189823, 6285247, 8155713 Closed in the default model.
MAR00458 | glycerol + NADP+ → glyceraldehyde + H+ + NADPH | mitochondria | 1.1.1.1, 1.1.1.2, 1.1.1.21, 1.1.1.72 | AKR1B1 or AKR1A1 or ADH6 or ADH1A or ADH7 or ADH1B or ADH5 or AKR1B10 or ADH4 or ADH1C | 11716357, 6753936, 6815419, 8916913, 9693960 Closed in the default model.
MAR00459 | glyceraldehyde + H2O + NAD+ → glycerate + 2 H+ + NADH | mitochondria | 1.2.1.3 | ALDH3A2 or ALDH2 or ALDH1B1 or ALDH9A1 or ALDH7A1 | 12705826, 170276, 6189823, 6285247, 8155713 Closed in the default model.
MAR00486 | lauroyl-CoA + sn-glycerol-3-phosphate → 1-acylglycerol-3P-laur + CoA | cytosol | 2.3.1.15 | GPAM or GPAT3 or GPAT4 or GPAT2 | 12573444, 17170135, 17389595
MAR00487 | sn-glycerol-3-phosphate + tridecanoyl-CoA → 1-acylglycerol-3P-tridec + CoA | cytosol | 2.3.1.15 | GPAM or GPAT3 or GPAT4 or GPAT2 | 12573444, 17170135, 17389595
MAR00488 | myristoyl-CoA + sn-glycerol-3-phosphate → 1-acylglycerol-3P-myrist + CoA | cytosol | 2.3.1.15 | GPAM or GPAT3 or GPAT4 or GPAT2 | 12573444, 17170135, 17389595
MAR00489 | (9E)-tetradecenoyl-CoA + sn-glycerol-3-phosphate → 1-acylglycerol-3P-9-tetrade + CoA | cytosol | 2.3.1.15 | GPAM or GPAT3 or GPAT4 or GPAT2 | 12573444, 17170135, 17389595
MAR00490 | (7Z)-tetradecenoyl-CoA + sn-glycerol-3-phosphate → 1-acylglycerol-3P-7-tetrade + CoA | cytosol | 2.3.1.15 | GPAM or GPAT3 or GPAT4 or GPAT2 | 12573444, 17170135, 17389595
MAR00491 | 5-tetradecenoyl-CoA + sn-glycerol-3-phosphate → 1-acylglycerol-3P-5-tetrade + CoA | cytosol | 2.3.1.15 | GPAM or GPAT3 or GPAT4 or GPAT2 | 12573444, 17170135, 17389595
MAR00492 | pentadecanoyl-CoA + sn-glycerol-3-phosphate → 1-acylglycerol-3P-pentade + CoA | cytosol | 2.3.1.15 | GPAM or GPAT3 or GPAT4 or GPAT2 | 12573444, 17170135, 17389595
MAR00493 | palmitoyl-CoA + sn-glycerol-3-phosphate → 1-acylglycerol-3P-palm + CoA | cytosol | 2.3.1.15 | GPAM or GPAT3 or GPAT4 or GPAT2 | 12573444, 17170135, 17389595
MAR00494 | palmitoleoyl-CoA + sn-glycerol-3-phosphate → 1-acylglycerol-3P-palmn + CoA | cytosol | 2.3.1.15 | GPAM or GPAT3 or GPAT4 or GPAT2 | 12573444, 17170135, 17389595 Closed in the default model.
MAR00495 | 7-hexadecenoyl-CoA + sn-glycerol-3-phosphate → 1-acylglycerol-3P-7-hexade + CoA | cytosol | 2.3.1.15 | GPAM or GPAT3 or GPAT4 or GPAT2 | 12573444, 17170135, 17389595
MAR00496 | heptadecanoyl-CoA + sn-glycerol-3-phosphate → 1-acylglycerol-3P-heptade + CoA | cytosol | 2.3.1.15 | GPAM or GPAT3 or GPAT4 or GPAT2 | 12573444, 17170135, 17389595
MAR00497 | (10Z)-heptadecenoyl-CoA + sn-glycerol-3-phosphate → 1-acylglycerol-3P-10-heptade + CoA | cytosol | 2.3.1.15 | GPAM or GPAT3 or GPAT4 or GPAT2 | 12573444, 17170135, 17389595
MAR00498 | 9-heptadecenoyl-CoA + sn-glycerol-3-phosphate → 1-acylglycerol-3P-9-heptade + CoA | cytosol | 2.3.1.15 | GPAM or GPAT3 or GPAT4 or GPAT2 | 12573444, 17170135, 17389595
MAR00499 | sn-glycerol-3-phosphate + stearoyl-CoA → 1-acylglycerol-3P-stea + CoA | cytosol | 2.3.1.15 | GPAM or GPAT3 or GPAT4 or GPAT2 | 12573444, 17170135, 17389595
MAR00500 | (13Z)-octadecenoyl-CoA + sn-glycerol-3-phosphate → 1-acylglycerol-3P-13-octade + CoA | cytosol | 2.3.1.15 | GPAM or GPAT3 or GPAT4 or GPAT2 | 12573444, 17170135, 17389595
MAR00501 | cis-vaccenoyl-CoA + sn-glycerol-3-phosphate → 1-acylglycerol-3P-cis-vac + CoA | cytosol | 2.3.1.15 | GPAM or GPAT3 or GPAT4 or GPAT2 | 12573444, 17170135, 17389595
MAR00502 | oleoyl-CoA + sn-glycerol-3-phosphate → 1-acylglycerol-3P-ol + CoA | cytosol | 2.3.1.15 | GPAM or GPAT3 or GPAT4 or GPAT2 | 12573444, 17170135, 17389595
MAR00503 | (9E)-octadecenoyl-CoA + sn-glycerol-3-phosphate → 1-acylglycerol-3P-9-octade + CoA | cytosol | 2.3.1.15 | GPAM or GPAT3 or GPAT4 or GPAT2 | 12573444, 17170135, 17389595
MAR00504 | (7Z)-octadecenoyl-CoA + sn-glycerol-3-phosphate → 1-acylglycerol-3P-7-octade + CoA | cytosol | 2.3.1.15 | GPAM or GPAT3 or GPAT4 or GPAT2 | 12573444, 17170135, 17389595
MAR00505 | (6Z,9Z)-octadecadienoyl-CoA + sn-glycerol-3-phosphate → 1-acylglycerol-3P-6,9-octa + CoA | cytosol | 2.3.1.15 | GPAM or GPAT3 or GPAT4 or GPAT2 | 12573444, 17170135, 17389595
MAR00506 | nonadecanoyl-CoA + sn-glycerol-3-phosphate → 1-acylglycerol-3P-nanode + CoA | cytosol | 2.3.1.15 | GPAM or GPAT3 or GPAT4 or GPAT2 | -
MAR00507 | eicosanoyl-CoA + sn-glycerol-3-phosphate → 1-acylglycerol-3P-eico + CoA | cytosol | 2.3.1.15 | GPAM or GPAT3 or GPAT4 or GPAT2 | 12573444, 17170135, 17389595
MAR00508 | (13Z)-eicosenoyl-CoA + sn-glycerol-3-phosphate → 1-acylglycerol-3P-13-eicose + CoA | cytosol | 2.3.1.15 | GPAM or GPAT3 or GPAT4 or GPAT2 | 12573444, 17170135, 17389595
MAR00509 | (11Z)-eicosenoyl-CoA + sn-glycerol-3-phosphate → 1-acylglycerol-3P-11-eico + CoA | cytosol | 2.3.1.15 | GPAM or GPAT3 or GPAT4 or GPAT2 | 12573444, 17170135, 17389595
MAR00510 | 9-eicosenoyl-CoA + sn-glycerol-3-phosphate → 1-acylglycerol-3P-9-eicose + CoA | cytosol | 2.3.1.15 | GPAM or GPAT3 or GPAT4 or GPAT2 | 12573444, 17170135, 17389595
MAR00511 | (8Z,11Z)-eicosadienoyl-CoA + sn-glycerol-3-phosphate → 1-acylglycerol-3P-8,11-eico + CoA | cytosol | 2.3.1.15 | GPAM or GPAT3 or GPAT4 or GPAT2 | 12573444, 17170135, 17389595
MAR00512 | (5Z,8Z,11Z)-eicosatrienoyl-CoA + sn-glycerol-3-phosphate → 1-acylglycerol-3P-5,8,11-eico + CoA | cytosol | 2.3.1.15 | GPAM or GPAT3 or GPAT4 or GPAT2 | 12573444, 17170135, 17389595
MAR00513 | heneicosanoyl-CoA + sn-glycerol-3-phosphate → 1-acylglycerol-3P-heneico + CoA | cytosol | 2.3.1.15 | GPAM or GPAT3 or GPAT4 or GPAT2 | -
MAR00514 | docosanoyl-CoA + sn-glycerol-3-phosphate → 1-acylglycerol-3P-docosa + CoA | cytosol | 2.3.1.15 | GPAM or GPAT3 or GPAT4 or GPAT2 | 12573444, 17170135, 17389595
MAR00515 | (13Z)-docosenoyl-CoA + sn-glycerol-3-phosphate → 1-acylglycerol-3P-13-docose + CoA | cytosol | 2.3.1.15 | GPAM or GPAT3 or GPAT4 or GPAT2 | 12573444, 17170135, 17389595
MAR00516 | (11Z)-docosenoyl-CoA + sn-glycerol-3-phosphate → 1-acylglycerol-3P-11-docose + CoA | cytosol | 2.3.1.15 | GPAM or GPAT3 or GPAT4 or GPAT2 | 12573444, 17170135, 17389595
MAR00517 | sn-glycerol-3-phosphate + tricosanoyl-CoA → 1-acylglycerol-3P-trico + CoA | cytosol | 2.3.1.15 | GPAM or GPAT3 or GPAT4 or GPAT2 | 12573444, 17170135, 17389595
MAR00518 | sn-glycerol-3-phosphate + tetracosanoyl-CoA → 1-acylglycerol-3P-tetraco + CoA | cytosol | 2.3.1.15 | GPAM or GPAT3 or GPAT4 or GPAT2 | 12573444, 17170135, 17389595
MAR00519 | (15Z)-tetracosenoyl-CoA + sn-glycerol-3-phosphate → 1-acylglycerol-3P-15-tetra + CoA | cytosol | 2.3.1.15 | GPAM or GPAT3 or GPAT4 or GPAT2 | 12573444, 17170135, 17389595
MAR00520 | hexacosanoyl-CoA + sn-glycerol-3-phosphate → 1-acylglycerol-3P-hexacosa + CoA | cytosol | 2.3.1.15 | GPAM or GPAT3 or GPAT4 or GPAT2 | 12573444, 17170135, 17389595
MAR00521 | hexacosenoyl-CoA + sn-glycerol-3-phosphate → 1-acylglycerol-3P-hexecose + CoA | cytosol | 2.3.1.15 | GPAM or GPAT3 or GPAT4 or GPAT2 | 12573444, 17170135, 17389595
MAR00522 | linolenoyl-CoA + sn-glycerol-3-phosphate → 1-acylglycerol-3P-linolen + CoA | cytosol | 2.3.1.15 | GPAM or GPAT3 or GPAT4 or GPAT2 | 12573444, 17170135, 17389595
MAR00523 | (6Z,9Z,12Z,15Z)-octadecatetraenoyl-CoA + sn-glycerol-3-phosphate → 1-acylglycerol-3P-6,9,12,15-octa + CoA | cytosol | 2.3.1.15 | GPAM or GPAT3 or GPAT4 or GPAT2 | 12573444, 17170135, 17389595
MAR00524 | (8Z,11Z,14Z,17Z)-eicosatetraenoyl-CoA + sn-glycerol-3-phosphate → 1-acylglycerol-3P-8,11,14,17-eico + CoA | cytosol | 2.3.1.15 | GPAM or GPAT3 or GPAT4 or GPAT2 | 12573444, 17170135, 17389595
MAR00525 | (5Z,8Z,11Z,14Z,17Z)-eicosapentaenoyl-CoA + sn-glycerol-3-phosphate → 1-acylglycerol-3P-5,8,11,14,17-eico + CoA | cytosol | 2.3.1.15 | GPAM or GPAT3 or GPAT4 or GPAT2 | 12573444, 17170135, 17389595
MAR00526 | (7Z,10Z,13Z,16Z,19Z)-docosapentaenoyl-CoA + sn-glycerol-3-phosphate → 1-acylglycerol-3P-7,10,13,16,19-docosa + CoA | cytosol | 2.3.1.15 | GPAM or GPAT3 or GPAT4 or GPAT2 | 12573444, 17170135, 17389595
MAR00527 | (9Z,12Z,15Z,18Z,21Z)-tetracosapentaenoyl-CoA + sn-glycerol-3-phosphate → 1-acylglycerol-3P-9,12,15,18,21-tetra + CoA | cytosol | 2.3.1.15 | GPAM or GPAT3 or GPAT4 or GPAT2 | 12573444, 17170135, 17389595
MAR00528 | (6Z,9Z,12Z,15Z,18Z,21Z)-tetracosahexaenoyl-CoA + sn-glycerol-3-phosphate → 1-acylglycerol-3P-6,9,12,15,18,21-tetra + CoA | cytosol | 2.3.1.15 | GPAM or GPAT3 or GPAT4 or GPAT2 | 12573444, 17170135, 17389595
MAR00529 | (4Z,7Z,10Z,13Z,16Z,19Z)-docosahexaenoyl-CoA + sn-glycerol-3-phosphate → 1-acylglycerol-3P-4,7,10,13,16,19-doco + CoA | cytosol | 2.3.1.15 | GPAM or GPAT3 or GPAT4 or GPAT2 | 12573444, 17170135, 17389595
MAR00530 | (11Z,14Z,17Z)-eicosatrienoyl-CoA + sn-glycerol-3-phosphate → 1-acylglycerol-3P-11,14,17-eico + CoA | cytosol | 2.3.1.15 | GPAM or GPAT3 or GPAT4 or GPAT2 | 12573444, 17170135, 17389595
MAR00531 | 13,16,19-docosatrienoyl-CoA + sn-glycerol-3-phosphate → 1-acylglycerol-3P-13,16,19-doco + CoA | cytosol | 2.3.1.15 | GPAM or GPAT3 or GPAT4 or GPAT2 | 12573444, 17170135, 17389595
MAR00532 | 10,13,16,19-docosatetraenoyl-CoA + sn-glycerol-3-phosphate → 1-acylglycerol-3P-10,13,16,19-doco + CoA | cytosol | 2.3.1.15 | GPAM or GPAT3 or GPAT4 or GPAT2 | 12573444, 17170135, 17389595
MAR00533 | 12,15,18,21-tetracosatetraenoyl-CoA + sn-glycerol-3-phosphate → 1-acylglycerol-3P-12,15,18,21-tetra + CoA | cytosol | 2.3.1.15 | GPAM or GPAT3 or GPAT4 or GPAT2 | 12573444, 17170135, 17389595
MAR00534 | linoleoyl-CoA + sn-glycerol-3-phosphate → 1-acylglycerol-3P-lin + CoA | cytosol | 2.3.1.15 | GPAM or GPAT3 or GPAT4 or GPAT2 | 12573444, 17170135, 17389595
MAR00535 | gamma-linolenoyl-CoA + sn-glycerol-3-phosphate → 1-acylglycerol-3P-gamma-lin + CoA | cytosol | 2.3.1.15 | GPAM or GPAT3 or GPAT4 or GPAT2 | 12573444, 17170135, 17389595
MAR00536 | dihomo-gamma-linolenoyl-CoA + sn-glycerol-3-phosphate → 1-acylglycerol-3P-dihomo-gamma + CoA | cytosol | 2.3.1.15 | GPAM or GPAT3 or GPAT4 or GPAT2 | 12573444, 17170135, 17389595
MAR00537 | arachidonyl-CoA + sn-glycerol-3-phosphate → 1-acylglycerol-3P-arach + CoA | cytosol | 2.3.1.15 | GPAM or GPAT3 or GPAT4 or GPAT2 | 12573444, 17170135, 17389595
MAR00538 | (7Z,10Z,13Z,16Z)-docosatetraenoyl-CoA + sn-glycerol-3-phosphate → 1-acylglycerol-3P-7,10,13,16-docosa + CoA | cytosol | 2.3.1.15 | GPAM or GPAT3 or GPAT4 or GPAT2 | 12573444, 17170135, 17389595
MAR00539 | (9Z,12Z,15Z,18Z)-tetracosatetraenoyl-CoA + sn-glycerol-3-phosphate → 1-acylglycerol-3P-9,12,15,18-tetraco + CoA | cytosol | 2.3.1.15 | GPAM or GPAT3 or GPAT4 or GPAT2 | 12573444, 17170135, 17389595
MAR00540 | (6Z,9Z,12Z,15Z,18Z)-tetracosapentaenoyl-CoA + sn-glycerol-3-phosphate → 1-acylglycerol-3P-6,9,12,15,18-tetraco + CoA | cytosol | 2.3.1.15 | GPAM or GPAT3 or GPAT4 or GPAT2 | 12573444, 17170135, 17389595
MAR00541 | (4Z,7Z,10Z,13Z,16Z)-docosapentaenoyl-CoA + sn-glycerol-3-phosphate → 1-acylglycerol-3P-4,7,10,13,16-docosa + CoA | cytosol | 2.3.1.15 | GPAM or GPAT3 or GPAT4 or GPAT2 | 12573444, 17170135, 17389595
MAR00542 | (11Z,14Z)-eicosadienoyl-CoA + sn-glycerol-3-phosphate → 1-acylglycerol-3P-11,14-eicosa + CoA | cytosol | 2.3.1.15 | GPAM or GPAT3 or GPAT4 or GPAT2 | 12573444, 17170135, 17389595
MAR00543 | (13Z,16Z)-docosadienoyl-CoA + sn-glycerol-3-phosphate → 1-acylglycerol-3P-13,16-docosa + CoA | cytosol | 2.3.1.15 | GPAM or GPAT3 or GPAT4 or GPAT2 | 12573444, 17170135, 17389595
MAR00544 | 10,13,16-docosatrienoyl-CoA + sn-glycerol-3-phosphate → 1-acylglycerol-3P-10,13,16-docosa + CoA | cytosol | 2.3.1.15 | GPAM or GPAT3 or GPAT4 or GPAT2 | 12573444, 17170135, 17389595
MAR00673 | 1-acylglycerol-LD-TG1 pool + ATP → ADP + H+ + 1-acylglycerol-3P pool | cytosol | 2.7.1.94 | AGK | -
MAR00588 | 1-acylglycerol-3P pool + acyl-CoA pool → CoA + phosphatidate-LD-TAG pool | cytosol | 2.3.1.51 | ABHD5 or AGPAT4 or MBOAT2 or AGPAT5 or AGPAT3 or AGPAT2 or MBOAT1 or LCLAT1 or AGPAT1 | 16620771
MAR00596 | H2O + phosphatidate-LD-TAG pool → 1,2-diacylglycerol-LD-TAG pool + Pi | cytosol | 3.1.3.4 | PLPP1 or LPIN2 or PLPPR2 or PLPPR4 or PLPPR3 or LPIN3 or LPIN1 or PLPP2 or PLPP5 or PLPP3 or PLPP4 | 15258914, 8403799 Closed in the default model.
MAR00674 | 1-acylglycerol-LD-PC pool + ATP → ADP + H+ + 1-acylglycerol-3P pool | cytosol | 2.7.1.94 | AGK | -
MAR00675 | 1-acylglycerol-LD-PE pool + ATP → ADP + H+ + 1-acylglycerol-3P pool | cytosol | 2.7.1.94 | AGK | -
MAR00676 | 1-acylglycerol-LD-PS pool + ATP → ADP + H+ + 1-acylglycerol-3P pool | cytosol | 2.7.1.94 | AGK | -
MAR00677 | 1-acylglycerol-LD-PI pool + ATP → ADP + H+ + 1-acylglycerol-3P pool | cytosol | 2.7.1.94 | AGK | -
MAR00678 | 1-acylglycerol-LD-SM pool + ATP → ADP + H+ + 1-acylglycerol-3P pool | cytosol | 2.7.1.94 | AGK | -
MAR04296 | ethanolamine-phosphate + H2O → acetaldehyde + H+ + NH3 + Pi | cytosol | 4.2.3.2 | ETNPPL | 5498429 Closed in the default model.
MAR04390 | DHAP + H2O → glycerone + Pi | extracellular | 3.1.3.1 | ALPL or ALPP or ALPG or ALPI | 1730777, 3042787 Closed in the default model.
MAR05254 | H2O + PC-LD pool → 2-lysolecithin pool + H+ + fatty acid pool | lysosome | 3.1.1.4 | PLA2G10 or PLA2G3 or PLA2G4C or PLA2G4A or PLA2G2D or PLA2G12A or PLA2G5 or PLA2G12B or PLA2G2F or PLA2G4D or PLB1 or PLA2G4F or JMJD7-PLA2G4B or PLA2G1B or PLAAT3 or PLA2G6 or PLA2G2C or PLA2G4E or PLA2G2A or PLA2G2E or PLA2G4B | 11275266, 14744027, 7356635 Closed in the default model.

Subsystem: Glycerolipid metabolism